A KEGG organism pathway
Organism: Bacillus sp. DU-106 (Prokaryotes > Bacteria > Bacilli > Bacillus)
Projected from a reference pathway through KEGG orthologs, so not all of it need apply to this organism.
Only part of this genome's gene assignments is listed here.

[Reactions]
  dTDP-glucose => dTDP-4-oxo-6-deoxy-D-glucose. dTDP-glucose <=> dTDP-4-oxo-6-deoxy-D-glucose + H2O (R06513, EC 4.2.1.46). Catalysed by dTDP-glucose 4,6-dehydratase: rfbB (C3Y97_06315).
  CDP-glucose => CDP-4-dehydro-6-deoxy-D-glucose. CDP-glucose <=> CDP-4-dehydro-6-deoxy-D-glucose + H2O (R02426, EC 4.2.1.45). Catalysed by CDP-glucose 4,6-dehydratase: rfbG (C3Y97_17015), rfbG (C3Y97_17880).
  dTDP-4-dehydro-beta-L-rhamnose => dTDP-L-rhamnose. dTDP-L-rhamnose + NADP+ <=> dTDP-4-dehydro-beta-L-rhamnose + NADPH + H+ (R02777, EC 1.1.1.133). Catalysed by dTDP-4-dehydrorhamnose reductase: rfbD (C3Y97_06320).

The pathway described above: O-Antigen nucleotide sugar biosynthesis - Bacillus sp. DU-106
KEGG pathway bacd00541
Class: Metabolism > Glycan biosynthesis and metabolism
